Mannan Metabolism in Bifidobacterium gallinarum LMG 11586
Subsystem of EMBL GEMs Bifidobacterium gallinarum LMG 11586, a genome-scale metabolic model of Bifidobacterium gallinarum LMG 11586. It holds 3 reactions and 1 gene.
The model file names no subsystems; reactions are grouped by the subsystem or pathway that their identifiers have in BiGG, VMH, KEGG or MetaCyc, so a group may be only a fragment of its pathway.

reaction | equation | compartment | EC | gene rule | PMID
MANA3: Mannase | H2O + Mannotetraose → D-Mannose + Mannotriose (beta-1,4) | cytosol | - | WP_033506838.1 | -
MANA2: Mannase | H2O + Mannotriose (beta-1,4) → D-Mannose + Mannobiose (beta-1,4) | cytosol | - | WP_033506838.1 | -
MANA1: Mannase | H2O + Mannobiose (beta-1,4) → 2 D-Mannose | cytosol | - | WP_033506838.1 | -